AGORA2 Streptococcus mutans NLML1: Purine catabolism
Organism: Streptococcus mutans NLML1
15 reactions and 17 genes.

1. 5aizc decarboxylase (5AIZCDC), EC 4.1.1.21
   5-amino-1-(5-phospho-D-ribosyl)imidazole-4-carboxylate + proton -> 5-amino-1-(5-phospho-D-ribosyl)imidazole + Carbon dioxide  (cytosol)
   Genes: (SMU89_RS04470 and SMU89_RS04475) or SMU89_RS04475 or SMU89_RS04470

2. 5-Hydroxyisourate amidohydrolase (5HISAH)
   5-Hydroxyisourate + Water <-> 5-Hydroxy-2-oxo-4-ureido-2,5-dihydro-1H-imidazole-5-carboxylate + proton  (cytosol)
   Genes: SMU89_RS00390 or WP_002269340.1

3. Adenosine Deaminase (ADA), EC 3.5.4.4
   Adenosine + Water + proton -> Inosine + Ammonium  (cytosol)
   Genes: SMU89_RS01635 or WP_002275813.1

4. Purine-Nucleoside Phosphorylase (Inosine) (PUNP5), EC 2.4.2.1, 2.4.2.15
   Inosine + hydrogenphosphate <-> Hypoxanthine + alpha-D-Ribose 1-phosphate  (cytosol)
   Genes: (SMU89_RS00565 or SMU89_RS00555) or (WP_002275683.1 or deoD [WP_002263215.1] or WP_002265629.1)

5. Purine-Nucleoside Phosphorylase (Deoxyinosine) (PUNP6), EC 2.4.2.1, 2.4.2.4
   Deoxyinosine + hydrogenphosphate <-> 2-Deoxy-D-ribose 1-phosphate + Hypoxanthine  (cytosol)
   Genes: (SMU89_RS00565 or SMU89_RS00555) or (deoD [WP_002263215.1] or WP_002265629.1 or WP_002275683.1)

6. Purine-Nucleoside Phosphorylase (Deoxyadenosine) (PUNP2), EC 2.4.2.1
   2-deoxyadenosine + hydrogenphosphate <-> 2-Deoxy-D-ribose 1-phosphate + Adenine  (cytosol)
   Genes: (SMU89_RS00555 or SMU89_RS00565) or (deoD [WP_002263215.1] or WP_002265629.1 or WP_002275683.1)

7. Purine-Nucleoside Phosphorylase (Deoxyguanosine) (PUNP4), EC 2.4.2.1, 2.4.2.4
   Deoxyguanosine + hydrogenphosphate <-> 2-Deoxy-D-ribose 1-phosphate + Guanine  (cytosol)
   Genes: (SMU89_RS00565 or SMU89_RS00555) or (WP_002265629.1 or deoD [WP_002263215.1] or WP_002275683.1)

8. Guanine Deaminase (GUAD), EC 3.5.4.3
   Guanine + Water + proton -> Ammonium + Xanthine  (cytosol)
   Genes: SMU89_RS01635 or WP_002275813.1

9. Xanthine hydrolysis (XNTHNH)
   Water + Xanthine <-> 5-Ureido-4-imidazole carboxylate + proton  (cytosol)
   Genes: SMU89_RS00240

10. Xanthine phosphoribosyltransferase, reversible (XPPTr), EC 2.4.2.22, 2.4.2.8
   Diphosphate + Xanthosine 5-phosphate <-> 5-Phospho-alpha-D-ribose 1-diphosphate + Xanthine  (cytosol)
   Genes: hpt [WP_002262637.1] or SMU89_RS06230

11. Purine-Nucleoside Phosphorylase (Guanosine) (PUNP3), EC 2.4.2.1, 2.4.2.15
   Guanosine + hydrogenphosphate <-> Guanine + alpha-D-Ribose 1-phosphate  (cytosol)
   Genes: (SMU89_RS00565 or SMU89_RS00555) or (WP_002275683.1 or deoD [WP_002263215.1] or WP_002265629.1)

12. Purine nucleoside:orthophosphate ribosyltransferase (PNSDOPRT)
   Nebularine + hydrogenphosphate <-> Purine + alpha-D-Ribose 1-phosphate  (cytosol)
   Genes: WP_002275683.1 or deoD [WP_002263215.1] or WP_002265629.1

13. Urate-3-ribonucleoside:orthophosphate D-ribosyltransferase (URNRT)
   hydrogenphosphate + Urate-3-ribonucleoside <-> alpha-D-Ribose 1-phosphate + Urate  (cytosol)
   Genes: WP_002268042.1 or SMU89_RS09305

14. N-Formiminoglycine hydroxylase (FGLYH)
   N-Formimidoylglycine <-> 4-Imidazolone + Water + proton  (cytosol)
   Genes: SMU89_RS00240

15. 5-Nucleotidase (IMP) (NTD11), EC 3.1.3.5, 3.1.3.99
   Water + IMP -> Inosine + hydrogenphosphate  (cytosol)
   Genes: SMU89_RS00385

Genes: SMU89_RS04470, SMU89_RS04475, SMU89_RS00390, WP_002269340.1, SMU89_RS01635, WP_002275813.1, SMU89_RS00240, SMU89_RS00385, WP_002275683.1, deoD, WP_002265629.1, SMU89_RS00555, SMU89_RS00565, WP_002268042.1, SMU89_RS09305, hpt, SMU89_RS06230